One subsystem of phaeogem Ectocarpus sp2 MALE, a genome-scale metabolic model of Ectocarpus: 12 reactions and 47 genes.

1. Sedoheptulose-7-phosphate:D-glyceraldehyde-3-phosphate
   D-sedoheptulose 7-phosphate + D-glyceraldehyde 3-phosphate ⇌ D-ribose 5-phosphate + D-xylulose 5-phosphate  (cytosol)
   Genes: (Ecto_sp2_M_contig2604_7236_1) or (Ecto_sp2_M_contig1401_2820_1) or (Ecto_sp2_M_contig5290_11812_1)

2. D-Ribose-5-phosphate ketol-isomerase
   D-ribose 5-phosphate ⇌ D-ribulose 5-phosphate  (cytosol)
   Genes: (Ecto_sp2_M_contig7931_14932_1) or (Ecto_sp2_M_contig582_12529_1)

3. D-Ribulose-5-phosphate 3-epimerase
   D-ribulose 5-phosphate ⇌ D-xylulose 5-phosphate  (cytosol)
   Genes: (Ecto_sp2_M_contig5895_12641_1) or (Ecto_sp2_M_contig10485_388_1)

4. 2-Phospho-D-glycerate hydro-lyase
   2-phospho-D-glycerate ⇌ phosphoenolpyruvate + H2O  (cytosol)
   Genes: (Ecto_sp2_M_contig4162_10171_1) or (Ecto_sp2_M_contig1280_2048_1)

5. ATP:pyruvate O2-phosphotransferase
   H+ + phosphoenolpyruvate + ADP → pyruvate + ATP  (cytosol)
   Genes: (Ecto_sp2_M_contig256_7120_1) or (Ecto_sp2_M_contig12917_2137_1) or (Ecto_sp2_M_contig345_8962_1) or (Ecto_sp2_M_contig22244_6227_1)

6. 2-Phospho-D-glycerate 2,3-phosphomutase
   2-phospho-D-glycerate ⇌ 3-phospho-D-glycerate  (cytosol)
   Genes: (Ecto_sp2_M_contig300_8123_1) or (Ecto_sp2_M_contig14093_2867_1) or (Ecto_sp2_M_contig8073_15074_1) or (Ecto_sp2_M_contig1616_3926_1) or (Ecto_sp2_M_contig5977_12744_1) or (Ecto_sp2_M_contig2214_6196_1) or (Ecto_sp2_M_contig387_9702_1) or (Ecto_sp2_M_contig2587_7191_1) or (Ecto_sp2_M_contig2537_7057_1)

7. ATP:3-phospho-D-glycerate 1-phosphotransferase
   3-phospho-D-glycerate + ATP ⇌ 3-phospho-D-glyceroyl phosphate + ADP  (cytosol)
   Genes: (Ecto_sp2_M_contig881_15790_1) or (Ecto_sp2_M_contig3007_8141_1) or (Ecto_sp2_M_contig5391_11950_1) or (Ecto_sp2_M_contig822_15201_1) or (Ecto_sp2_M_contig338_8839_1) or (Ecto_sp2_M_contig1234_1732_1) or (Ecto_sp2_M_contig1010_93_1) or (Ecto_sp2_M_contig1010_93_1 and Ecto_sp2_M_contig338_8839_1) or (Ecto_sp2_M_contig881_15790_1 and Ecto_sp2_M_contig1627_3978_1) or (Ecto_sp2_M_contig1627_3978_1) or (Ecto_sp2_M_contig1234_1733_1) or (Ecto_sp2_M_contig1234_1733_1 and Ecto_sp2_M_contig1234_1732_1)

8. D-Glyceraldehyde-3-phosphate:NAD+ oxidoreductase(phosphorylating)
   D-glyceraldehyde 3-phosphate + phosphate + NAD+ ⇌ H+ + 3-phospho-D-glyceroyl phosphate + NADH  (cytosol)
   Genes: (Ecto_sp2_M_contig6237_13072_1) or (Ecto_sp2_M_contig13446_2456_1) or (Ecto_sp2_M_contig1047_375_1) or (Ecto_sp2_M_contig16083_3896_1) or (Ecto_sp2_M_contig16083_3896_1 and Ecto_sp2_M_contig13446_2456_1)

9. ATP:acetate phosphotransferase
   ATP + acetate ⇌ ADP + acetyl phosphate  (cytosol)
   Genes: Ecto_sp2_M_contig340_8876_1

10. ATP:D-glucose 6-phosphotransferase
   D-glucopyranose + ATP → D-glucopyranose 6-phosphate + ADP + H+  (cytosol)
   Genes: (Ecto_sp2_M_contig4908_11258_1) or (Ecto_sp2_M_contig2671_7387_1) or (Ecto_sp2_M_contig932_16252_1) or (Ecto_sp2_M_contig1446_3087_1) or (Ecto_sp2_M_contig8246_15231_1) or (Ecto_sp2_M_contig6449_13345_1) or (Ecto_sp2_M_contig2671_7387_1 and Ecto_sp2_M_contig4908_11258_1)

11. beta-D-Glucose 6-phosphate ketol-isomerase
   α-D-glucose 6-phosphate ⇌ β-D-fructofuranose 6-phosphate  (cytosol)
   Genes: (Ecto_sp2_M_contig8525_15536_1) or (Ecto_sp2_M_contig5460_12044_1)

12. Sedoheptulose-7-phosphate:D-glyceraldehyde-3-phosphate
   D-sedoheptulose 7-phosphate + D-glyceraldehyde 3-phosphate ⇌ β-D-fructofuranose 6-phosphate + D-erythrose 4-phosphate  (cytosol)
   Genes: (Ecto_sp2_M_contig6716_13675_1) or (Ecto_sp2_M_contig12569_1874_1) or (Ecto_sp2_M_contig10594_468_1 and Ecto_sp2_M_contig12569_1874_1) or (Ecto_sp2_M_contig10594_468_1)

Subsystem: Bifidobacterium shunt